Fructose and mannose metabolism in Escherichia coli KTE145
Subsystem of AGORA2 Escherichia coli KTE145, a genome-scale metabolic model of Escherichia coli KTE145, version 2.01. It holds 29 reactions and 59 genes.

1. alpha-D-mannosyl-3-phosphoglycerate phosphohydrolase (AMPGPH)
   2-(alpha-D-Mannosyl)-3-phosphoglycerate + H2O ⇌ H+ + 2(alpha-D-Mannosyl)-D-glycerate + phosphate  (cytosol)
   Genes: WP_001313671.1

2. D-Fructose 2-phosphate phosphatase (DF2PP)
   beta-D-Fructose 2-phosphate + H2O ⇌ D-Fructose + H+ + phosphate  (cytosol)
   Genes: WP_001350296.1

3. Hexokinase (D-Fructose:ATP) (HEX7), EC 2.7.1.1, 2.7.1.4
   ATP + D-Fructose → ADP + D-Fructose 6-phosphate + H+  (cytosol)

4. ADP:D-fructose-6-phosphate 1-phosphotransferase (ADP1P)
   ADP + D-Fructose 6-phosphate ⇌ AMP + D-Fructose 1,6-bisphosphate + H+  (cytosol)
   Genes: WP_001619745.1 or WP_000196715.1 or WK5_RS03525 or WK5_RS04700 or WP_000350265.1

5. mannitol-1-phosphate 5-dehydrogenase (M1PD), EC 1.1.1.17
   D-Mannitol 1-phosphate + NAD+ ⇌ D-Fructose 6-phosphate + H+ + NADH  (cytosol)
   Genes: (WP_071526771.1 or WP_071589365.1 or WK5_RS04300 or WP_001350425.1) or (WP_001350425.1 or WK5_RS04300 or WP_071589365.1 or WP_071526771.1)

6. Mannose-6-Phosphate Isomerase (MAN6PI), EC 5.3.1.8
   D-Mannose 6-phosphate ⇌ D-Fructose 6-phosphate  (cytosol)
   Genes: WK5_RS12180 or WK5_RS14735 or WP_001170643.1

7. sorbitol-6-phosphate dehydrogenase (SBTPD), EC 1.1.1.140
   NAD+ + D-Sorbitol 6-phosphate ⇌ D-Fructose 6-phosphate + H+ + NADH  (cytosol)
   Genes: (WP_001195407.1 or WK5_RS02120 or WK5_RS09020) or (WK5_RS09020 or WK5_RS02120 or WP_001195407.1)

8. Ketohexokinase (KHK), EC 2.7.1.3
   ATP + D-Fructose → ADP + D-Fructose 1-phosphate + H+  (cytosol)
   Genes: WK5_RS02365

9. D-Fructose 1-Phosphate D-Glyceraldehyde-3-Phosphate-Lyase (FBA2), EC 4.1.2.13
   D-Fructose 1-phosphate ⇌ Dihydroxyacetone phosphate + D-Glyceraldehyde  (cytosol)
   Genes: WK5_RS07920 or WP_000440772.1

10. L-fuculose 1-phosphate aldolase (FCLPA), EC 4.1.2.17
   L-Fuculose 1-phosphate ⇌ Dihydroxyacetone phosphate + (S)-lactaldehyde  (cytosol)
   Genes: WK5_RS08550 or WK5_RS06730

11. Rhamnulose-1-phosphate aldolase (RMPA), EC 4.1.2.19
   L-Rhamnulose 1-phosphate ⇌ Dihydroxyacetone phosphate + (S)-lactaldehyde  (cytosol)
   Genes: WP_001179744.1 or WK5_RS02745

12. Triokinase (TRIOK), EC 2.7.1.28
   ATP + D-Glyceraldehyde → ADP + Glyceraldehyde 3-phosphate + H+  (cytosol)
   Genes: WP_001350199.1 or WK5_RS19735

13. xylose isomerase (XYLI2), EC 5.3.1.5
   D-glucose ⇌ D-Fructose  (cytosol)
   Genes: (WK5_RS04445 or WP_001149592.1) or (WP_000789981.1 or WK5_RS02095)

14. ATP:erythritol 4-phosphotransferase (ETLPT)
   ATP + Erythritol ⇌ ADP + D-Erythritol 4-phosphate  (cytosol)
   Genes: WK5_RS02630 or WP_000136804.1

15. Fructose-2, 6-Bisphosphate 2-Phosphatase (FBP26), EC 3.1.3.46
   beta-D-fructofuranose 2,6-bisphosphate(4-) + H2O → D-Fructose 6-phosphate + phosphate  (cytosol)
   Genes: WK5_RS02550 or WK5_RS19890 or WK5_RS02535 or WK5_RS02545

16. L-fucose isomerase (FCI), EC 5.3.1.25
   L-fucose ⇌ L-fuculose  (cytosol)
   Genes: WK5_RS08540 or WP_000724161.1

17. L-fuculokinase (FCLK), EC 2.7.1.51
   ATP + L-fuculose → ADP + L-Fuculose 1-phosphate + H+  (cytosol)
   Genes: (WP_001350149.1 or WK5_RS08535) or WP_001171700.1

18. Fucokinase (FK), EC 2.7.1.52
   ATP + L-fucose → ADP + L-Fucose 1-phosphate + H+  (cytosol)
   Genes: WK5_RS11630 or WP_000091263.1

19. Hexokinase (D-Mannose:ATP) (HEX4), EC 2.7.1.1, 2.7.1.7
   ATP + D-Mannose → ADP + H+ + D-Mannose 6-phosphate  (cytosol)

20. Phosphomannomutase (PMANM), EC 5.4.2.8
   D-Mannose 1-phosphate ⇌ D-Mannose 6-phosphate  (cytosol)
   Genes: WK5_RS12185

21. Mannose-1-Phosphate Guanylyltransferase (GDP) (MAN1PT2), EC 2.7.7.22
   GDP + H+ + D-Mannose 1-phosphate → GDP-alpha-D-mannose(2-) + phosphate  (cytosol)
   Genes: WK5_RS12180 or WK5_RS12180

22. GDP-D-Mannose Dehydratase (GMAND), EC 4.2.1.47
   GDP-alpha-D-mannose(2-) → GDP-4-dehydro-6-deoxy-alpha-D-mannose(2-) + H2O  (cytosol)
   Genes: WK5_RS12160 or WP_000048190.1

23. GDP-L-Fucose Synthase (GFUCS), EC 1.1.1.271
   GDP-4-dehydro-6-deoxy-alpha-D-mannose(2-) + H+ + NADPH → GDP-L-fucose(2-) + NADP+  (cytosol)
   Genes: WK5_RS12165

24. Alpha-galactosidase (EC 3.2.1.22) (MANA4)
   H2O + mannotriose (beta-1,4) ⇌ D-Galactose + Melibiose  (cytosol)
   Genes: WK5_RS01550

25. mannitol 1 phosphatase (MNLP)
   H2O + D-Mannitol 1-phosphate → D-Mannitol + phosphate  (cytosol)
   Genes: WK5_RS17570

26. L-rhamnose isomerase (RMI), EC 5.3.1.14
   L-Rhamnose ⇌ L-Rhamnulose  (cytosol)
   Genes: (WP_001350266.1 or WK5_RS02740) or (WK5_RS02740 or WP_001350266.1)

27. rhamnulokinase (RMK), EC 2.7.1.5
   ATP + L-Rhamnulose → ADP + H+ + L-Rhamnulose 1-phosphate  (cytosol)
   Genes: WK5_RS02735 or WP_000144110.1

28. salicylaldehyde:NAD+ oxidoreductase (SCALDOR)
   H2O + NAD+ + Salicylaldehyde ⇌ 2 H+ + NADH + Salicylic acid, o-Hydroxybenzoic acid  (cytosol)
   Genes: WP_001289178.1 or WK5_RS05180 or WP_000799949.1

29. L-sorbose 1-phosphate reductase (SRBL1PR), EC 1.1.1.-
   NADPH + L-Sorbose 1-phosphate ⇌ NADP+ + D-Sorbitol 6-phosphate  (cytosol)
   Genes: WP_000853185.1 or WP_000858555.1 or WK5_RS02145

Genes: WP_001619745.1, WP_000196715.1, WK5_RS03525, WK5_RS04700, WP_000350265.1, WP_001313671.1, WP_001350296.1, WK5_RS02630, WP_000136804.1, WK5_RS07920, WP_000440772.1, WK5_RS02550, WK5_RS19890, WK5_RS02535, WK5_RS02545, WK5_RS08540, WP_000724161.1, WP_001350149.1, WK5_RS08535, WP_001171700.1, WK5_RS08550, WK5_RS06730, WK5_RS11630, WP_000091263.1, WK5_RS12165, WK5_RS12160, WP_000048190.1, WK5_RS02365, WP_071526771.1, WP_071589365.1, WK5_RS04300, WP_001350425.1, WK5_RS12180, WK5_RS14735, WP_001170643.1, WK5_RS01550, WK5_RS17570, WK5_RS12185, WP_001350266.1, WK5_RS02740, WK5_RS02735, WP_000144110.1, WP_001179744.1, WK5_RS02745, WP_001195407.1, WK5_RS02120, WK5_RS09020, WP_001289178.1, WK5_RS05180, WP_000799949.1, WP_000853185.1, WP_000858555.1, WK5_RS02145, WP_001350199.1, WK5_RS19735, WK5_RS04445, WP_001149592.1, WP_000789981.1, WK5_RS02095